Exchange and demand reactions in Limosilactobacillus fermentum
Subsystem of Lactobacillus fermentum strain 779_LFER (Tjmoutinho/Lactobacillus), a genome-scale metabolic model of Limosilactobacillus fermentum. It holds 79 reactions.

Boundary reactions, extracellular, both ways: H+; L-methionine R-oxide; Pb; Glycine; Salicin; Cd2+; GLUM; D-Fructose; H2O; L-Glutamate; Na+; Cu2+; Glycerol-3-phosphate; L-Arabinose; D-Mannitol; GLCN; NH3; L-Arginine; Ornithine; Fe2+; Maltose; Nicotinamide ribonucleotide; Phosphate; L-Methionine; Zn2+; D-Glucose; Sucrose; Dulcose; D-Serine; L-Serine; Xylose; D-Methionine; N-Acetyl-D-glucosamine; Ursin; XAN; Riboflavin; Sorbitol; D-Alanine; Galactose; Mg; L-Malate; D-Mannose; L-Lysine; fe3; Mn2+; Co2+; L-Methionine S-oxide; 2-Oxoglutarate; Hg2+; TRHL; HYXN; BIOT; O2; Uracil; L-Glutamine; K+; Thiamin; CELB; CO2; L-Phenylalanine; Menaquinone 7; Cl-; Spermidine; L-Leucine; Folate; Heme; H2S2O3; L-Tyrosine; CoA; Ca2+; L-Valine; Oxidized glutathione; ocdca; L-Tryptophan; Dephospho-CoA; L-Isoleucine; L-Histidine; Sulfate.
Boundary reactions, cytosol, both ways: Biomass.